Porphyrin and chlorophyll metabolism in Gardnerella vaginalis ATCC 14018 = JCM 11026
Subsystem of 585528.11 (emmamglass/Gardnerella_Pangenome), a genome-scale metabolic model of Gardnerella vaginalis ATCC 14018 = JCM 11026. It holds 12 reactions and 12 genes.
The model file names no subsystems; reactions are grouped by the subsystem or pathway that their identifiers have in BiGG, VMH, KEGG or MetaCyc, so a group may be only a fragment of its pathway.
The model names genes by KEGG entries, such as paa:Paes_1535. These are probably homologs, not this organism's own genes.

reaction | equation | compartment | EC | gene rule | PMID
3-vinylbacteriochlorophyllide-a:ferredoxin oxidoreductase | Chlorophyllide + Reducedferredoxin + 2 H+ <-> 2-deacetyl-2-vinyl bacteriochlorophyllide a + Oxidizedferredoxin | cytosol | - | paa:Paes_1535 | -
3-hydroxyethylbacteriochlorophyllide-a:ferredoxin oxidoreductase | 2-devinyl-2-hydroxyethylchlorophyllide a + 2 H+ + Reducedferredoxin <-> 3-Hydroxyethylbacteriochlorophyllide a + Oxidizedferredoxin | cytosol | - | paa:Paes_1535 | -
S-Adenosyl-L-Methionine:Cobalt-Precorrin-5B (C1)-Methyltransferase | S-Adenosyl-L-methionine + Cobalt-precorrin 5B <-> Cobalt-precorrin 6 + S-Adenosyl-homocysteine + H+ | cytosol | 2.1.1.195 | pth:PTH_0951 or fpra:CG447_11805 | -
Coproporphyrinogen-Iii:S-Adenosyl-L-Methionine Oxidoreductase(Decarboxylating) | CoproporphyrinogenIII + 2 S-Adenosyl-L-methionine <-> 2 L-Methionine + ProtoporphyrinogenIX + 2 5'-Deoxyadenosine + 2 CO2 | cytosol | 1.3.98.3, 1.3.99.22 | dfo:Dform_00671 | -
Magnesium-protoporphyrin IX chelatase | Mg + Protoporphyrin + H2O + ATP <-> Mg-protoporphyrin IX + ADP + Phosphate + 3 H+ | cytosol | 6.6.1.1 | ssan:NX02_18490 or mka:MK0192 | -
rxn11665 | Mg-Protoporphyrin IX 13-monomethyl ester + H2O + A <-> 13(1)-Hydroxy-Mg-protoporphyrin IX 13-monomethyl ester + AH2 | cytosol | - | cyj:Cyan7822_3999 | -
rxn11666 | 13(1)-Hydroxy-Mg-protoporphyrin IX 13-monomethyl ester + A <-> 13(1)-Oxo-Mg-protoporphyrin IX 13-monomethyl ester + AH2 | cytosol | - | cyj:Cyan7822_3999 | -
rxn11667 | 13(1)-Oxo-Mg-protoporphyrin IX 13-monomethyl ester + A <-> Divinylprotochlorophyllide + AH2 | cytosol | - | cyj:Cyan7822_3999 | -
Anaerobic Cobalt Chelatase | Co2+ + Sirohydrochlorin <-> Cobalt-precorrin 2 + 2 H+ | cytosol | 4.99.1.3 | kal:KALB_1452 | -
(S)-4-Amino-5-oxopentanoate 4,5-aminomutase | L-Glutamate1-semialdehyde <-> 5-Aminolevulinate | cytosol | 5.4.3.8 | ckp:ckrop_1905 | -
adenosylcobyric acid synthase (glutamine-hydrolysing) | Adenosyl cobyrinate diamide + 4 H2O + 4 ATP + 4 L-Glutamine <-> Adenosylcobyric acid + 4 ADP + 4 Phosphate + 4 L-Glutamate + 4 H+ | cytosol | 6.3.5.10 | fpra:CG447_11875 | -
Glutamate--Trna Ligase | tRNA-Glu + ATP + L-Glutamate <-> L-Glutamyl-tRNA-Glu + PPi + AMP + H+ | cytosol | 6.1.1.17, 6.1.1.24 | gvg:HMPREF0421_21307 or bast:BAST_1520 | -